Nitrotoluene degradation - Salmonella enterica subsp. enterica serovar Typhimurium DT104
KEGG pathway send00633
Organism: Salmonella enterica subsp. enterica serovar Typhimurium DT104 (Prokaryotes > Bacteria > Enterobacteria > Salmonella)
Derived from the reference map by orthology, which does not show that the pathway is active here.
Class: Metabolism > Xenobiotics biodegradation and metabolism

Reactions:
Trinitrotoluene => 4-Hydroxylamino-2,6-dinitrotoluene. Trinitrotoluene + 2 NADPH + 2 H+ <=> 4-Hydroxylamino-2,6-dinitrotoluene + 2 NADP+ + H2O (R08014, EC 1.-.-.-). Catalysed by nitroreductase: nfsA (DT104_08881); nitroreductase / dihydropteridine reductase: nfnB (DT104_06071); N-ethylmaleimide reductase: nemA (DT104_14091).
2,4-Diamino-6-nitrotoluene <=> 2,4-Diamino-6-hydroxylaminotoluene (R08034, EC 1.12.99.6). Catalysed by hydrogenase large subunit: hyaB2 (DT104_15071), hybC (DT104_31431), DT104_17551; hydrogenase small subunit: hyaA2 (DT104_15081), hyb0 (DT104_31461), hyaA (DT104_17541).
Trinitrotoluene => 4-Hydroxylamino-2,6-dinitrotoluene. Trinitrotoluene + 2 NADH + 2 H+ <=> 4-Hydroxylamino-2,6-dinitrotoluene + 2 NAD+ + H2O (R08017, EC 1.-.-.-). Catalysed by nitroreductase: nfsA; nitroreductase / dihydropteridine reductase: nfnB; N-ethylmaleimide reductase: nemA.
Trinitrotoluene => 2-Hydroxylamino-4,6-dinitrotoluene. Trinitrotoluene + 2 NADH + 2 H+ <=> 2-Hydroxylamino-4,6-dinitrotoluene + 2 NAD+ + H2O (R08042, EC 1.-.-.-). Catalysed by nitroreductase: nfsA; nitroreductase / dihydropteridine reductase: nfnB; N-ethylmaleimide reductase: nemA.
